One subsystem of Path2Models BMID000000140862, a genome-scale metabolic model of Helicobacter pylori (strain B38): 2 reactions and 3 genes.
The model assigns no subsystems; reactions are grouped by the KEGG pathway of their KEGG reaction, so a group may be only a fragment of its pathway. Arrows are two-way because the pipeline did not curate directions.

reaction | equation | compartment | EC | gene rule | PMID
L-tyrosine:2-oxoglutarate aminotransferase | 2-oxoglutarate + L-tyrosine zwitterion <-> 3-(4-hydroxyphenyl)pyruvate + L-glutamate | intracellular | 2.6.1.1, 2.6.1.5, 2.6.1.57, 2.6.1.9 | HELPY_0697 | -
Prephenate:NAD+ oxidoreductase(decarboxylating) | prephenate + NAD(+) <-> NADH(2-) + CO(2) + 3-(4-hydroxyphenyl)pyruvate | intracellular | 1.3.1.12, 1.3.1.43, 1.3.1.52 | HELPY_1367 or MetaCyc_GJAG_1350_MONOMER | -

Subsystem: Novobiocin biosynthesis